Galactose metabolism in Eggerthella sinensis
Subsystem of 242230.3 (emmamglass/ProbioticsAndWomensHealth), a genome-scale metabolic model of Eggerthella sinensis. It holds 6 reactions and 9 genes.
The model file names no subsystems; reactions are grouped by the subsystem or pathway that their identifiers have in BiGG, VMH, KEGG or MetaCyc, so a group may be only a fragment of its pathway.
The model names genes by KEGG entries, such as cdj:BFC22_04960. These are probably homologs, not this organism's own genes.

1. 4-epimerase, EC 5.1.3.2
   UDP-glucose <=> UDP-galactose  (cytosol)
   Genes: cdj:BFC22_04960 or mtho:MOTHE_c06240 or ele:Elen_3079 or mtu:Rv0806c

2. UDPglucose:alpha-D-galactose-1-phosphate uridylyltransferase, EC 2.7.7.12
   D-Galactose 1-phosphate + UDP-glucose <=> UDP-galactose + Glucose-1-phosphate  (cytosol)
   Genes: eyy:EGYY_21400

3. UDP-D-galactopyranose furanomutase, EC 5.4.99.9
   UDP-galactose <=> UDP-D-galacto-1,4-furanose  (cytosol)
   Genes: ele:Elen_1727

4. ATP:D-tagatose-6-phosphate 1-phosphotransferase, EC 2.7.1.11, 2.7.1.144, 2.7.1.56
   D-Tagatose 6-phosphate + ATP <=> D-Tagatose 1,6-biphosphate + ADP + H+  (cytosol)
   Genes: ele:Elen_2735

5. Lactose galactohydrolase, EC 3.2.1.108
   beta-Lactose + H2O <=> beta D-Galactose + ALPHA-D-GLUCOSE  (cytosol)
   Genes: ttj:TTHB032

6. ATP:D-galactose 1-phosphotransferase, EC 2.7.1.6
   ATP + Galactose <=> ADP + H+ + D-Galactose 1-phosphate  (cytosol)
   Genes: ele:Elen_1201

Genes: cdj:BFC22_04960, mtho:MOTHE_c06240, ele:Elen_3079, mtu:Rv0806c, ele:Elen_2735, eyy:EGYY_21400, ele:Elen_1727, ttj:TTHB032, ele:Elen_1201